juniperonate biosynthesis in Ectocarpus
Subsystem of 16bestgem Ectocarpus sp7, a genome-scale metabolic model of Ectocarpus. It holds 4 reactions and 16 genes.

1. RXN-13441
   malonyl-CoA + α-linolenoyl-CoA + H+ → (11Z,14Z,17Z)-3-oxoicosatrienoyl-CoA + coenzyme A + CO2  (cytosol)
   Genes: (Ec_21_006130_2 and Ec_21_006130_3) or (Ec_21_005210_1) or (Ec_28_003080_1) or (Ec_15_000780_1) or (Ec_19_002350_1) or (Ec_01_002400_1) or (Ec_07_000840_1) or (Ec_21_006130_2) or (Ec_01_002390_1) or (Ec_21_006130_1 and Ec_21_006130_2 and Ec_21_006130_3)

2. RXN-12994
   (11Z,14Z,17Z)-3-oxoicosatrienoyl-CoA + NAD(P)H + H+ → (3R,11Z,14Z,17Z)-3-hydroxyicosatrienoyl-CoA + NAD(P)+  (cytosol)
   Genes: (Ec_16_000520_1) or (Ec_12_003500_1)

3. RXN-13001
   (3R,11Z,14Z,17Z)-3-hydroxyicosatrienoyl-CoA → (2E,11Z,14Z,17Z)-icosatetraenoyl-CoA + H2O  (cytosol)
   Genes: (Ec_10_003910_1) or (Ec_25_001190_1)

4. RXN-12997
   (2E,11Z,14Z,17Z)-icosatetraenoyl-CoA + NADH + H+ → (11Z,14Z,17Z)-icosatrienoyl-CoA + NAD+  (cytosol)
   Genes: (Ec_12_004060_1) or (Ec_06_002600_1)